pentose phosphate pathway (non-oxidative branch) in an organism that the file does not name
Subsystem of halo_metacycmodel_100 (Halo-GEM), a genome-scale metabolic model of an organism that the file does not name. It holds 5 reactions and 4 genes.

1. transketolase;D-fructose 6-phosphate:D-glyceraldehyde-3-phosphate glycolaldehydetransferase, EC 2.2.1.1
   D-erythrose 4-phosphate + D-xylulose 5-phosphate <-> beta-D-fructofuranose 6-phosphate + D-glyceraldehyde 3-phosphate  (system)
   Genes: TD01GL000053

2. transaldolase, EC 2.2.1.2
   Sedoheptulose7-phosphate + D-glyceraldehyde 3-phosphate <-> D-erythrose 4-phosphate + beta-D-fructofuranose 6-phosphate  (system)
   Genes: TD01GL001283

3. transketolase;sedoheptulose-7-phosphate:D-glyceraldehyde-3-phosphate glycoaldehyde transferase, EC 2.2.1.1
   Sedoheptulose7-phosphate + D-glyceraldehyde 3-phosphate <-> ribose-5-phosphate + D-xylulose 5-phosphate  (system)
   Genes: TD01GL000053

4. ribose-5-phosphate isomerase;ribose-5-phosphate isomerase A;ribose 5-phosphate isomerase, EC 5.3.1.6
   ribose-5-phosphate <-> D-ribulose 5-phosphate  (system)
   Genes: TD01GL000020

5. ribulose-phosphate 3-epimerase;ribulose phosphate 3-epimerase;pentose-5-phosphate 3-epimerase, EC 5.1.3.1
   D-ribulose 5-phosphate <-> D-xylulose 5-phosphate  (system)
   Genes: TD01GL001222

Genes: TD01GL000053, TD01GL001222, TD01GL000020, TD01GL001283